Glutathione metabolism in Bacillus cereus VD156
Subsystem of AGORA2 Bacillus cereus VD156, a genome-scale metabolic model of Bacillus cereus VD156, version 2.01. It holds 9 reactions and 14 genes.

1. Alanyl Aminopeptidase (Cys-Gly) (AMPTASECG), EC 3.4.11.1, 3.4.11.2, 3.4.11.23, 3.4.13.-, 3.4.13.18
   L-cysteinylglycine + H2O → L-cysteine + Glycine  (cytosol)
   Genes: (IK7_RS01120 or WP_000256351.1 or IK7_RS22975 or IK7_RS20665) or IK7_RS03170 or (IK7_RS07190 or IK7_RS09120) or IK7_RS16295

2. Gamma-Glutamylcysteine Synthetase (GLUCYS), EC 6.3.2.2
   ATP + L-cysteine + L-glutamate → ADP + gamma-L-Glutamyl-L-cysteine + H+ + phosphate  (cytosol)

3. Glutathione Synthetase (GTHS), EC 6.3.2.3
   ATP + gamma-L-Glutamyl-L-cysteine + Glycine → ADP + Reduced glutathione + H+ + phosphate  (cytosol)

4. glutathione:NADP+ oxidoreductase (CoA-acylating) (GLTNOR)
   CoA + Reduced glutathione + NADP+ ⇌ CoA-glutathione + NADPH  (cytosol)
   Genes: IK7_RS26360

5. Glutathione: 15-HPETE oxidoreductase (GOR)
   15(S)-HPETE(1-) + 2 Reduced glutathione ⇌ Oxidized glutathione + H2O + (15S)-15-Hydroxy-5,8,11-cis-13-trans-eicosatetraenoate  (cytosol)
   Genes: WP_000219442.1

6. Glutathione Peroxidase (GTHP), EC 1.11.1.9
   2 Reduced glutathione + Hydrogen peroxide → Oxidized glutathione + 2 H2O  (cytosol)
   Genes: WP_000219442.1 or WP_000219442.1

7. 5-Oxoproline Amidohydrolase (ATP-Hydrolysing) (Ir) (OPAHir), EC 3.5.2.9
   5-oxoprolinate + ATP + 2 H2O → ADP + L-glutamate + H+ + phosphate  (cytosol)
   Genes: WP_001209827.1 or IK7_RS01060

8. Gamma-glutamyltransferase (GGTA), EC 2.3.2.2
   L-cysteinylglycine + L-glutamate → Reduced glutathione + H2O  (cytosol)

9. trypanothione:hydroperoxide oxidoreductase (TPTHOR)
   N1,N8-Bis(glutathionyl)spermidine + Hydroperoxide ⇌ H2O + ROH + Trypanothione disulfide  (cytosol)
   Genes: WP_000633710.1 or WP_000924420.1